Ubiquinone and other terpenoid-quinone biosynthesis - Wolbachia endosymbiont of Drosophila santomea
KEGG pathway wer00130
Organism: Wolbachia endosymbiont of Drosophila santomea (Prokaryotes > Bacteria > Alphaproteobacteria > Wolbachia)
The steps and any description are KEGG's general ones. This genome's genes are matched to them by orthology.
Only part of this genome's gene assignments is listed here.
Class: Metabolism > Metabolism of cofactors and vitamins

[Ubiquinone biosynthesis, prokaryotes, chorismate (+ polyprenyl-PP) => ubiquinol (module M00117, partly present)]
1. Chorismate <=> 4-Hydroxybenzoate. Reaction R01302.
2. 4-Hydroxybenzoate + all-trans-Polyprenyl diphosphate => 4-Hydroxy-3-polyprenylbenzoate. all-trans-Polyprenyl diphosphate + 4-Hydroxybenzoate <=> 4-Hydroxy-3-polyprenylbenzoate + Diphosphate (R05000, EC 2.5.1.39). Catalysed by 4-hydroxybenzoate polyprenyltransferase: ubiA (wSan_12340).
3. 4-Hydroxy-3-polyprenylbenzoate => 2-Polyprenylphenol. 2-Polyprenylphenol + CO2 <=> 4-Hydroxy-3-polyprenylbenzoate (R04985, EC 4.1.1.98). Catalysed by 4-hydroxy-3-polyprenylbenzoate decarboxylase: ubiD (wSan_12330); flavin prenyltransferase: ubiX (wSan_11180).
4. 2-Polyprenylphenol => 2-Polyprenyl-6-hydroxyphenol. Reaction R08768.
5. 2-Polyprenyl-6-hydroxyphenol => 2-Polyprenyl-6-methoxyphenol. 2-Polyprenyl-6-hydroxyphenol + S-Adenosyl-L-methionine <=> 2-Polyprenyl-6-methoxyphenol + S-Adenosyl-L-homocysteine (R08769, EC 2.1.1.222). Catalysed by 2-polyprenyl-6-hydroxyphenyl methylase / 3-demethylubiquinone-9 3-methyltransferase: wSan_02690.
6. 2-Polyprenyl-6-methoxyphenol => 2-Methoxy-6-all-trans-polyprenyl-1,4-benzoquinol. 2-Polyprenyl-6-methoxyphenol + Oxygen <=> 2-Methoxy-6-all-trans-polyprenyl-1,4-benzoquinol + H2O (R12658, EC 1.14.13.-). Catalysed by 2-octaprenyl-6-methoxyphenol hydroxylase: ubiH (wSan_01500).
7. 2-Methoxy-6-all-trans-polyprenyl-1,4-benzoquinol => 5-Methoxy-2-methyl-3-(all-trans-polyprenyl)benzene-1,4-diol. S-Adenosyl-L-methionine + 2-Methoxy-6-all-trans-polyprenyl-1,4-benzoquinol <=> S-Adenosyl-L-homocysteine + 5-Methoxy-2-methyl-3-(all-trans-polyprenyl)benzene-1,4-diol (R09737, EC 2.1.1.201). Catalysed by demethylmenaquinone methyltransferase / 2-methoxy-6-polyprenyl-1,4-benzoquinol methylase: ubiE (wSan_03040).
8. 5-Methoxy-2-methyl-3-(all-trans-polyprenyl)benzene-1,4-diol => 3-Demethylubiquinol. 5-Methoxy-2-methyl-3-(all-trans-polyprenyl)benzene-1,4-diol + Reduced acceptor + Oxygen <=> 3-Demethylubiquinol + Acceptor + H2O (R12067, EC 1.14.99.60). Catalysed by 3-demethoxyubiquinol 3-hydroxylase: wSan_07890.
9. 3-Demethylubiquinol => Ubiquinol. S-Adenosyl-L-methionine + 3-Demethylubiquinol <=> S-Adenosyl-L-homocysteine + Ubiquinol (R12657, EC 2.1.1.64). Catalysed by 2-polyprenyl-6-hydroxyphenyl methylase / 3-demethylubiquinone-9 3-methyltransferase: wSan_02690.

[Further reactions]
Demethylmenaquinol => Menaquinol. Demethylmenaquinol + S-Adenosyl-L-methionine <=> Menaquinol + S-Adenosyl-L-homocysteine (R09736, EC 2.1.1.163). Catalysed by demethylmenaquinone methyltransferase / 2-methoxy-6-polyprenyl-1,4-benzoquinol methylase: ubiE.
Links 2-Polyprenyl-3-methyl-6-methoxy-1,4-benzoquinone and 2-Polyprenyl-3-methyl-5-hydroxy-6-methoxy-1,4-benzoquinone. 2-Polyprenyl-3-methyl-6-methoxy-1,4-benzoquinone + Reduced acceptor + Oxygen <=> 2-Polyprenyl-3-methyl-5-hydroxy-6-methoxy-1,4-benzoquinone + Acceptor + H2O (R08775, EC 1.14.13.-). Catalysed by 3-demethoxyubiquinol 3-hydroxylase: wSan_07890.
2-Polyprenyl-6-methoxyphenol + Oxygen <=> 2-Polyprenyl-6-methoxy-1,4-benzoquinone + H2O (R08773, EC 1.14.13.-). Catalysed by 2-octaprenyl-6-methoxyphenol hydroxylase: ubiH.
2-Polyprenyl-6-methoxy-1,4-benzoquinone + S-Adenosyl-L-methionine <=> 2-Polyprenyl-3-methyl-6-methoxy-1,4-benzoquinone + S-Adenosyl-L-homocysteine (R08774). Catalysed by demethylmenaquinone methyltransferase / 2-methoxy-6-polyprenyl-1,4-benzoquinol methylase: ubiE.
